Pathway: Microbial metabolism in diverse environments - Enterobacter cloacae GGT036 (part 2 of 2)
KEGG pathway eclg01120
Organism: Enterobacter cloacae GGT036 (Prokaryotes > Bacteria > Enterobacteria > Enterobacter)
Genes are placed on KEGG's reference pathway by orthology. The organism may not use every step.

Further reactions
- L-Glutamate <=> L-Glutamine. 2 L-Glutamate + NADP+ <=> L-Glutamine + 2-Oxoglutarate + NADPH + H+ (R00114, EC 1.4.1.13). Catalysed by glutamate synthase (NADPH) large chain: EC036_39810; glutamate synthase (NADPH) small chain: EC036_39820.
- 2-Oxoglutarate <=> Succinyl-CoA. 2-Oxoglutarate + CoA + NAD+ <=> Succinyl-CoA + CO2 + NADH + H+ (R08549, EC 1.2.1.105). Catalysed by 2-oxoglutarate dehydrogenase E1 component: EC036_12550; dihydrolipoyl dehydrogenase: EC036_07460; 2-oxoglutarate dehydrogenase E2 component (dihydrolipoamide succinyltransferase): EC036_12560.
- 4-Aminobutanoate <=> Succinate semialdehyde. 4-Aminobutanoate + 2-Oxoglutarate <=> Succinate semialdehyde + L-Glutamate (R01648, EC 2.6.1.19). Catalysed by 4-aminobutyrate aminotransferase: EC036_19360, EC036_41870.
- L-Glutamate <=> L-Glutamyl-tRNA(Glu). tRNA(Glu) + L-Glutamate + ATP <=> L-Glutamyl-tRNA(Glu) + Diphosphate + AMP (R05578, EC 6.1.1.17). Catalysed by glutamyl-tRNA synthetase: EC036_31930.
- L-Glutamyl-tRNA(Glu) <=> (S)-4-Amino-5-oxopentanoate. L-Glutamyl-tRNA(Glu) + NADPH + H+ <=> (S)-4-Amino-5-oxopentanoate + tRNA(Glu) + NADP+ (R04109, EC 1.2.1.70). Catalysed by glutamyl-tRNA reductase: EC036_25780.
- (S)-4-Amino-5-oxopentanoate <=> 5-Aminolevulinate. 5-Aminolevulinate <=> (S)-4-Amino-5-oxopentanoate (R02272, EC 5.4.3.8). Catalysed by glutamate-1-semialdehyde 2,1-aminomutase: EC036_07850.
- 5-Aminolevulinate <=> Porphobilinogen. 2 5-Aminolevulinate <=> Porphobilinogen + 2 H2O (R00036, EC 4.2.1.24). Catalysed by porphobilinogen synthase: EC036_09330.
- Porphobilinogen <=> Hydroxymethylbilane. 4 Porphobilinogen + H2O <=> Hydroxymethylbilane + 4 Ammonia (R00084, EC 2.5.1.61). Catalysed by hydroxymethylbilane synthase: EC036_42920.
- Hydroxymethylbilane <=> Uroporphyrinogen III. Hydroxymethylbilane <=> Uroporphyrinogen III + H2O (R03165, EC 4.2.1.75). Catalysed by uroporphyrinogen-III synthase: EC036_42930.
- Uroporphyrinogen III <=> Precorrin 2. 2 S-Adenosyl-L-methionine + Uroporphyrinogen III <=> 2 S-Adenosyl-L-homocysteine + Precorrin 2 (R03194, EC 2.1.1.107). Catalysed by uroporphyrin-III C-methyltransferase / precorrin-2 dehydrogenase / sirohydrochlorin ferrochelatase: EC036_35230, EC036_41140; uroporphyrin-III C-methyltransferase: EC036_42940.
- Precorrin 2 <=> Sirohydrochlorin. Precorrin 2 + NAD+ <=> Sirohydrochlorin + NADH + H+ (R03947, EC 1.3.1.76). Catalysed by uroporphyrin-III C-methyltransferase / precorrin-2 dehydrogenase / sirohydrochlorin ferrochelatase: EC036_35230, EC036_41140.
- Isocitrate <=> Glyoxylate. Isocitrate <=> Succinate + Glyoxylate (R00479, EC 4.1.3.1). Catalysed by isocitrate/methylisocitrate lyase: EC036_02560.
- 3-Phospho-D-glycerate <=> 3-Phosphonooxypyruvate. 3-Phospho-D-glycerate + NAD+ <=> 3-Phosphonooxypyruvate + NADH + H+ (R01513, EC 1.1.1.95). Catalysed by D-3-phosphoglycerate dehydrogenase / 2-oxoglutarate reductase: EC036_36370.
- Glycerone phosphate <=> Methylglyoxal. Glycerone phosphate <=> Methylglyoxal + Orthophosphate (R01016, EC 4.2.3.3). Catalysed by methylglyoxal synthase: EC036_15150.
- D-Ribose 5-phosphate <=> 5-Phospho-alpha-D-ribose 1-diphosphate. ATP + D-Ribose 5-phosphate <=> AMP + 5-Phospho-alpha-D-ribose 1-diphosphate (R01049, EC 2.7.6.1). Catalysed by ribose-phosphate pyrophosphokinase: EC036_25810.
- L-Lysine <=> N6-Hydroxy-L-lysine. L-Lysine + Oxygen + NADPH + H+ <=> N6-Hydroxy-L-lysine + NADP+ + H2O (R00448, EC 1.14.13.59). Catalysed by lysine N6-hydroxylase: EC036_28790.
- N6-Hydroxy-L-lysine <=> N6-Acetyl-N6-hydroxy-L-lysine. Acetyl-CoA + N6-Hydroxy-L-lysine <=> CoA + N6-Acetyl-N6-hydroxy-L-lysine (R03168, EC 2.3.1.102). Catalysed by acetyl CoA:N6-hydroxylysine acetyl transferase: EC036_28770.
- N6-Acetyl-N6-hydroxy-L-lysine <=> N2-Citryl-N6-acetyl-N6-hydroxy-L-lysine. Citrate + N6-Acetyl-N6-hydroxy-L-lysine + ATP <=> N2-Citryl-N6-acetyl-N6-hydroxy-L-lysine + AMP + Diphosphate (R10090, EC 6.3.2.38). Catalysed by N2-citryl-N6-acetyl-N6-hydroxylysine synthase: EC036_28760.
- N2-Citryl-N6-acetyl-N6-hydroxy-L-lysine <=> Aerobactin. N2-Citryl-N6-acetyl-N6-hydroxy-L-lysine + N6-Acetyl-N6-hydroxy-L-lysine + ATP <=> Aerobactin + AMP + Diphosphate (R10091, EC 6.3.2.39). Catalysed by aerobactin synthase: EC036_28780.
- L-Serine <=> O-Acetyl-L-serine. L-Serine + Acetyl-CoA <=> O-Acetyl-L-serine + CoA (R00586, EC 2.3.1.30). Catalysed by serine O-acetyltransferase: EC036_01510.
- Hydrogen sulfide + O-Acetyl-L-serine <=> Acetate + L-Cysteine. O-Acetyl-L-serine + Hydrogen sulfide <=> L-Cysteine + Acetate (R00897, EC 2.5.1.47). Catalysed by cysteine synthase: EC036_10120, EC036_32020.
- L-Serine <=> 5,10-Methylenetetrahydromethanopterin. L-Serine + 5,6,7,8-Tetrahydromethanopterin <=> 5,10-Methylenetetrahydromethanopterin + Glycine + H2O (R09099, EC 2.1.2.1). Catalysed by glycine hydroxymethyltransferase: EC036_33140.
- 2-Phospho-D-glycerate <=> 3-Phospho-D-glycerate (R01518, EC 5.4.2.11, 5.4.2.12). Catalysed by 2,3-bisphosphoglycerate-dependent phosphoglycerate mutase: EC036_12780; 2,3-bisphosphoglycerate-independent phosphoglycerate mutase: EC036_01460; 2,3-bisphosphoglycerate-dependent phosphoglycerate mutase: EC036_06410.
- alpha-D-Glucose 6-phosphate <=> beta-D-Fructose 6-phosphate (R02740, EC 5.3.1.9). Catalysed by glucose-6-phosphate isomerase: EC036_02660.
- 4-Hydroxybenzoate <=> Phenol. 4-Hydroxybenzoate <=> Phenol + CO2 (R01238, EC 4.1.1.61). Catalysed by flavin prenyltransferase: EC036_31470; vanillate/4-hydroxybenzoate decarboxylase subunit D: EC036_35030.
- Formate <=> CO2. Formate + NAD+ <=> H+ + CO2 + NADH (R00519, EC 1.17.1.9). Catalysed by formate dehydrogenase major subunit: EC036_43910, EC036_43920; formate dehydrogenase iron-sulfur subunit: EC036_43930; formate dehydrogenase subunit gamma: EC036_43940.
- S-(Hydroxymethyl)glutathione <=> S-Formylglutathione. S-(Hydroxymethyl)glutathione + NAD+ <=> S-Formylglutathione + NADH + H+ (R06983, EC 1.1.1.284). Catalysed by S-(hydroxymethyl)glutathione dehydrogenase / alcohol dehydrogenase: EC036_20870.
- S-Formylglutathione <=> Formate. S-Formylglutathione + H2O <=> Formate + Glutathione (R00527, EC 3.1.2.12). Catalysed by S-formylglutathione hydrolase: EC036_30320.
- D-Gluconic acid <=> 6-Phospho-D-gluconate. ATP + D-Gluconic acid <=> ADP + 6-Phospho-D-gluconate (R01737, EC 2.7.1.12). Catalysed by gluconokinase: EC036_41650.
- D-Gluconic acid <=> 2-Keto-D-gluconic acid. D-Gluconic acid + NADP+ <=> 2-Keto-D-gluconic acid + NADPH + H+ (R01739, EC 1.1.1.215). Catalysed by glyoxylate/hydroxypyruvate/2-ketogluconate reductase: EC036_02070.
- 2-Dehydro-3-deoxy-D-gluconate <=> (4S)-4,6-Dihydroxy-2,5-dioxohexanoate. 2-Dehydro-3-deoxy-D-gluconate + NAD+ <=> (4S)-4,6-Dihydroxy-2,5-dioxohexanoate + NADH + H+ (R01542, EC 1.1.1.127). Catalysed by 2-dehydro-3-deoxy-D-gluconate 5-dehydrogenase: EC036_17600, EC036_35950.
- L-Aspartate 4-semialdehyde <=> (2S,4S)-4-Hydroxy-2,3,4,5-tetrahydrodipicolinate. L-Aspartate 4-semialdehyde + Pyruvate <=> (2S,4S)-4-Hydroxy-2,3,4,5-tetrahydrodipicolinate + H2O (R10147, EC 4.3.3.7). Catalysed by 4-hydroxy-tetrahydrodipicolinate synthase: EC036_21460, EC036_32340, EC036_38430.
- L-2,4-Diaminobutanoate <=> 1,3-Diaminopropane. L-2,4-Diaminobutanoate <=> 1,3-Diaminopropane + CO2 (R07650, EC 4.1.1.86). Catalysed by L-2,4-diaminobutyrate decarboxylase: EC036_29880.
- 2-Oxohept-3-enedioate <=> 2,4-Dihydroxyhept-2-enedioate. 2-Oxohept-3-enedioate + H2O <=> 2,4-Dihydroxyhept-2-enedioate (R04132, EC 4.2.1.-). Catalysed by 2-oxo-hept-3-ene-1,7-dioate hydratase: EC036_05910.
- 3-Hydroxypimeloyl-CoA <=> 3-Oxopimeloyl-CoA. 3-Hydroxypimeloyl-CoA + NAD+ <=> 3-Oxopimeloyl-CoA + NADH + H+ (R05305, EC 1.1.1.35). Catalysed by 3-hydroxyacyl-CoA dehydrogenase / enoyl-CoA hydratase / 3-hydroxybutyryl-CoA epimerase: EC036_31690; 3-hydroxyacyl-CoA dehydrogenase / enoyl-CoA hydratase / 3-hydroxybutyryl-CoA epimerase / enoyl-CoA isomerase: EC036_42570.
- 3-Oxopimeloyl-CoA <=> Glutaryl-CoA. 3-Oxopimeloyl-CoA + CoA <=> Glutaryl-CoA + Acetyl-CoA (R05586, EC 2.3.1.16). Catalysed by acetyl-CoA acyltransferase: EC036_31700, EC036_42580.
- 5-Hydroxyisourate <=> 5-Hydroxy-2-oxo-4-ureido-2,5-dihydro-1H-imidazole-5-carboxylate. 5-Hydroxyisourate + H2O <=> 5-Hydroxy-2-oxo-4-ureido-2,5-dihydro-1H-imidazole-5-carboxylate (R06601, EC 3.5.2.17). Catalysed by 5-hydroxyisourate hydrolase: EC036_00850, EC036_15310.
- 5-Hydroxy-2-oxo-4-ureido-2,5-dihydro-1H-imidazole-5-carboxylate <=> (S)-Allantoin. 5-Hydroxy-2-oxo-4-ureido-2,5-dihydro-1H-imidazole-5-carboxylate <=> (S)-Allantoin + CO2 (R06604, EC 4.1.1.97). Catalysed by 2-oxo-4-hydroxy-4-carboxy-5-ureidoimidazoline decarboxylase: EC036_15300.
- (S)-Allantoin <=> Allantoate. (S)-Allantoin + H2O <=> Allantoate (R02425, EC 3.5.2.5). Catalysed by allantoinase: EC036_15360.
- Urea <=> HCO3- + Ammonia. Urea + 2 H2O <=> HCO3- + 2 Ammonia (R13420, EC 3.5.1.5). Catalysed by urease subunit alpha: EC036_37850; urease subunit beta: EC036_37840; urease subunit gamma: EC036_37830.
- Ammonia <=> L-Glutamine. ATP + L-Glutamate + Ammonia <=> ADP + Orthophosphate + L-Glutamine (R00253, EC 6.3.1.2). Catalysed by glutamine synthetase: EC036_44130.
- Allantoate <=> (S)-Ureidoglycine. Allantoate + H2O <=> (S)-Ureidoglycine + Ammonia + CO2 (R02423, EC 3.5.3.9). Catalysed by allantoate deiminase: EC036_15470.
- (S)-Allantoin <=> (R)(-)-Allantoin (R03925, EC 5.1.99.3). Catalysed by allantoin racemase: EC036_15350.
- Urate <=> 5-Hydroxyisourate. Urate + NADH + H+ + Oxygen <=> 5-Hydroxyisourate + NAD+ + H2O (R09514, EC 1.14.13.113). Catalysed by FAD-dependent urate hydroxylase: EC036_15290.
- 3'-Phosphoadenylyl sulfate <=> Adenylyl sulfate. 3'-Phosphoadenylyl sulfate + H2O <=> Adenylyl sulfate + Orthophosphate (R00508, EC 3.1.3.7). Catalysed by 3'(2'), 5'-bisphosphate nucleotidase: EC036_04360.
- O-Succinyl-L-homoserine + Hydrogen sulfide <=> L-Homocysteine + Succinate (R01288, EC 2.5.1.48). Catalysed by cystathionine gamma-synthase: EC036_43420.
- Thiosulfate <=> Sulfite. Thiosulfate + Cyanide ion <=> Sulfite + Thiocyanate (R01931, EC 2.8.1.1). Catalysed by thiosulfate/3-mercaptopyruvate sulfurtransferase: EC036_32950; thiosulfate sulfurtransferase: EC036_41530.
- Carbamoyl phosphate <=> Ammonia + CO2. ATP + Ammonia + HCO3- <=> ADP + Carbamoyl phosphate + H2O (R00150, EC 2.7.2.2). Catalysed by carbamate kinase: EC036_04940, EC036_34220.
- D-Glucose 1-phosphate <=> UDP-glucose. UTP + D-Glucose 1-phosphate <=> Diphosphate + UDP-glucose (R00289, EC 2.7.7.9). Catalysed by UTP--glucose-1-phosphate uridylyltransferase: EC036_25450, EC036_29290.
- UDP-glucose <=> UDP-glucuronate. UDP-glucose + H2O + 2 NAD+ <=> UDP-glucuronate + 2 NADH + 2 H+ (R00286, EC 1.1.1.22). Catalysed by UDPglucose 6-dehydrogenase: EC036_29180.
- O-Phospho-L-serine <=> L-Serine. O-Phospho-L-serine + H2O <=> L-Serine + Orthophosphate (R00582, EC 3.1.3.3). Catalysed by phosphoserine phosphatase: EC036_06320.
- (R)-Lactate <=> Pyruvate. (R)-Lactate + NAD+ <=> Pyruvate + NADH + H+ (R00704, EC 1.1.1.28). Catalysed by D-lactate dehydrogenase (quinone): EC036_30100; D-lactate dehydrogenase: EC036_19960.
- Ethanol <=> Acetaldehyde. Ethanol + NADP+ <=> Acetaldehyde + NADPH + H+ (R00746, EC 1.1.1.2). Catalysed by alcohol/geraniol dehydrogenase (NADP+): EC036_39770.
- Ethanol <=> Acetaldehyde. Ethanol + NAD+ <=> Acetaldehyde + NADH + H+ (R00754, EC 1.1.1.1). Catalysed by S-(hydroxymethyl)glutathione dehydrogenase / alcohol dehydrogenase: EC036_20870; acetaldehyde dehydrogenase / alcohol dehydrogenase: EC036_25420; alcohol dehydrogenase, propanol-preferring: EC036_22350; alcohol dehydrogenase: EC036_43770.
- D-Fructose 1-phosphate <=> Glycerone phosphate. D-Fructose 1-phosphate <=> Glycerone phosphate + D-Glyceraldehyde (R02568, EC 4.1.2.13). Catalysed by fructose-bisphosphate aldolase, class II: EC036_03280, EC036_36430; fructose-bisphosphate aldolase, class I: EC036_29740.
- D-Glucose 1-phosphate <=> alpha-D-Glucose. D-Glucose 1-phosphate + H2O <=> alpha-D-Glucose + Orthophosphate (R00947, EC 3.1.3.10). Catalysed by glucose-1-phosphatase: EC036_15630; glucose-1-phosphatase: EC036_44020.
- alpha-D-Glucose <=> beta-D-Glucose (R01602, EC 5.1.3.3). Catalysed by aldose 1-epimerase: EC036_12790.
- beta-D-Glucose <=> beta-D-Glucose 6-phosphate. ATP + beta-D-Glucose <=> ADP + beta-D-Glucose 6-phosphate (R01600, EC 2.7.1.2). Catalysed by glucokinase: EC036_31830.
- alpha-D-Glucose <=> alpha-D-Glucose 6-phosphate. ATP + alpha-D-Glucose <=> ADP + alpha-D-Glucose 6-phosphate (R01786, EC 2.7.1.2). Catalysed by glucokinase: EC036_31830.
- D-Glucose 1-phosphate <=> alpha-D-Glucose 6-phosphate (R00959, EC 5.4.2.2). Catalysed by phosphoglucomutase: EC036_12350.
- Butanal <=> Butanoyl-CoA. Butanal + CoA + NAD+ <=> Butanoyl-CoA + NADH + H+ (R01172, EC 1.2.1.10). Catalysed by acetaldehyde dehydrogenase / alcohol dehydrogenase: EC036_25420.
- myo-Inositol <=> 2,4,6/3,5-Pentahydroxycyclohexanone. myo-Inositol + NAD+ <=> 2,4,6/3,5-Pentahydroxycyclohexanone + NADH + H+ (R01183, EC 1.1.1.18). Catalysed by myo-inositol 2-dehydrogenase / D-chiro-inositol 1-dehydrogenase: EC036_32660.
- 2,4,6/3,5-Pentahydroxycyclohexanone <=> 3D-3,5/4-Trihydroxycyclohexane-1,2-dione. 2,4,6/3,5-Pentahydroxycyclohexanone <=> 3D-3,5/4-Trihydroxycyclohexane-1,2-dione + H2O (R02782, EC 4.2.1.44). Catalysed by inosose dehydratase: EC036_32600.
- 3D-3,5/4-Trihydroxycyclohexane-1,2-dione <=> 5-Deoxy-D-glucuronate. 3D-3,5/4-Trihydroxycyclohexane-1,2-dione + H2O <=> 5-Deoxy-D-glucuronate (R08603, EC 3.7.1.22). Catalysed by 3D-(3,5/4)-trihydroxycyclohexane-1,2-dione acylhydrolase (decyclizing): EC036_32670.
- 5-Deoxy-D-glucuronate <=> 2-Deoxy-5-keto-D-gluconic acid (R08503, EC 5.3.1.30). Catalysed by 5-deoxy-glucuronate isomerase: EC036_32590.
- 2-Deoxy-5-keto-D-gluconic acid <=> 2-Deoxy-5-keto-D-gluconic acid 6-phosphate. 2-Deoxy-5-keto-D-gluconic acid + ATP <=> 2-Deoxy-5-keto-D-gluconic acid 6-phosphate + ADP (R05661, EC 2.7.1.92). Catalysed by 5-dehydro-2-deoxygluconokinase: EC036_32610.
- Benzoyl phosphate <=> Benzoate. Benzoyl phosphate + H2O <=> Benzoate + Orthophosphate (R01421, EC 3.6.1.7). Catalysed by acylphosphatase: EC036_15200.
- D-Glucuronate <=> D-Fructuronate (R01482, EC 5.3.1.12). Catalysed by glucuronate isomerase: EC036_19840, EC036_38710.
- Pyridoxine <=> Pyridoxal. Pyridoxine + NADP+ <=> Pyridoxal + NADPH + H+ (R01708, EC 1.1.1.65). Catalysed by pyridoxine 4-dehydrogenase: EC036_19160.
- Pyridoxamine <=> Pyridoxal. Pyridoxamine + H2O + Oxygen <=> Pyridoxal + Ammonia + Hydrogen peroxide (R01710, EC 1.4.3.5). Catalysed by pyridoxamine 5'-phosphate oxidase: EC036_18690.
- Pyridoxine <=> Pyridoxal. Pyridoxine + Oxygen <=> Pyridoxal + Hydrogen peroxide (R01711, EC 1.4.3.5). Catalysed by pyridoxamine 5'-phosphate oxidase: EC036_18690.
- L-Homoserine <=> O-Phospho-L-homoserine. ATP + L-Homoserine <=> ADP + O-Phospho-L-homoserine (R01771, EC 2.7.1.39). Catalysed by homoserine kinase: EC036_06480.
- O-Phospho-L-homoserine <=> L-Threonine. O-Phospho-L-homoserine + H2O <=> L-Threonine + Orthophosphate (R01466, EC 4.2.3.1). Catalysed by threonine synthase: EC036_06490.
- L-Threonine <=> Glycine. L-Threonine <=> Glycine + Acetaldehyde (R00751, EC 4.1.2.48). Catalysed by threonine aldolase: EC036_14310.
- L-Homoserine <=> L-Aspartate 4-semialdehyde. L-Homoserine + NAD+ <=> L-Aspartate 4-semialdehyde + NADH + H+ (R01773, EC 1.1.1.3). Catalysed by bifunctional aspartokinase / homoserine dehydrogenase 1: EC036_06470; bifunctional aspartokinase / homoserine dehydrogenase 2: EC036_43410.
- L-Homoserine <=> L-Aspartate 4-semialdehyde. L-Homoserine + NADP+ <=> L-Aspartate 4-semialdehyde + NADPH + H+ (R01775, EC 1.1.1.3). Catalysed by bifunctional aspartokinase / homoserine dehydrogenase 1: EC036_06470; bifunctional aspartokinase / homoserine dehydrogenase 2: EC036_43410.
- L-Homoserine <=> O-Succinyl-L-homoserine. Succinyl-CoA + L-Homoserine <=> CoA + O-Succinyl-L-homoserine (R01777, EC 2.3.1.46). Catalysed by homoserine O-succinyltransferase/O-acetyltransferase: EC036_02540.
- Pectin <=> Pectate. Pectin + n H2O <=> n Methanol + Pectate (R02362, EC 3.1.1.11). Catalysed by pectinesterase: EC036_12910.
- 4-(4-Deoxy-alpha-D-gluc-4-enuronosyl)-D-galacturonate <=> 5-Dehydro-4-deoxy-D-glucuronate. 4-(4-Deoxy-alpha-D-gluc-4-enuronosyl)-D-galacturonate <=> 2 5-Dehydro-4-deoxy-D-glucuronate (R04382, EC 4.2.2.6). Catalysed by oligogalacturonide lyase: EC036_35970.
- L-Rhamnose <=> L-Rhamnulose (R02437, EC 5.3.1.14). Catalysed by L-rhamnose isomerase: EC036_43750.
- L-Rhamnulose <=> L-Rhamnulose 1-phosphate. ATP + L-Rhamnulose <=> ADP + L-Rhamnulose 1-phosphate (R03014, EC 2.7.1.5). Catalysed by rhamnulokinase: EC036_43740.
- L-Rhamnulose 1-phosphate <=> (S)-Lactaldehyde + Glycerone phosphate. L-Rhamnulose 1-phosphate <=> Glycerone phosphate + (S)-Lactaldehyde (R02263, EC 4.1.2.19). Catalysed by rhamnulose-1-phosphate aldolase: EC036_43760.
- D-Mannonate <=> D-Fructuronate. D-Mannonate + NAD+ <=> D-Fructuronate + NADH + H+ (R02454, EC 1.1.1.57). Catalysed by fructuronate reductase: EC036_19860.
- 4-Hydroxyphenylacetate <=> 3,4-Dihydroxyphenylacetate. 4-Hydroxyphenylacetate + Oxygen + NADH + H+ <=> 3,4-Dihydroxyphenylacetate + NAD+ + H2O (R02698, EC 1.14.14.9). Catalysed by 4-hydroxyphenylacetate 3-monooxygenase: EC036_05870; flavin reductase (NADH): EC036_05860.
- N-Succinyl-LL-2,6-diaminoheptanedioate <=> LL-2,6-Diaminoheptanedioate. N-Succinyl-LL-2,6-diaminoheptanedioate + H2O <=> Succinate + LL-2,6-Diaminoheptanedioate (R02734, EC 3.5.1.18). Catalysed by succinyl-diaminopimelate desuccinylase: EC036_32270.
- LL-2,6-Diaminoheptanedioate <=> meso-2,6-Diaminoheptanedioate (R02735, EC 5.1.1.7). Catalysed by diaminopimelate epimerase: EC036_42870.
- meso-2,6-Diaminoheptanedioate <=> L-Lysine. meso-2,6-Diaminoheptanedioate <=> L-Lysine + CO2 (R00451, EC 4.1.1.20). Catalysed by diaminopimelate decarboxylase: EC036_35850.
- Oxamate + Carbamoyl phosphate <=> Oxalureate. Carbamoyl phosphate + Oxamate <=> Orthophosphate + Oxalureate (R02937, EC 2.1.3.5). Catalysed by oxamate carbamoyltransferase: EC036_15380.
- D-Fructose <=> D-Fructose 1-phosphate. Protein N(pi)-phospho-L-histidine + D-Fructose <=> Protein histidine + D-Fructose 1-phosphate (R03232, EC 2.7.1.202). Catalysed by fructose PTS system EIIBC or EIIC component: EC036_30380.
- Geraniol <=> Geranial. Geraniol + NADP+ <=> Geranial + NADPH + H+ (R03581, EC 1.1.1.183). Catalysed by alcohol/geraniol dehydrogenase (NADP+): EC036_39770.
- 7-Methyl-3-oxo-6-octenoyl-CoA <=> 5-Methylhex-4-enoyl-CoA + Acetyl-CoA. 7-Methyl-3-oxo-6-octenoyl-CoA + CoA <=> 5-Methylhex-4-enoyl-CoA + Acetyl-CoA (R08091, EC 2.3.1.16). Catalysed by acetyl-CoA acyltransferase: EC036_31700, EC036_42580.
- (2E)-5-Methylhexa-2,4-dienoyl-CoA <=> 3-Hydroxy-5-methylhex-4-enoyl-CoA. (2E)-5-Methylhexa-2,4-dienoyl-CoA + H2O <=> 3-Hydroxy-5-methylhex-4-enoyl-CoA (R08093, EC 4.2.1.17). Catalysed by enoyl-CoA hydratase: EC036_20110; 3-hydroxyacyl-CoA dehydrogenase / enoyl-CoA hydratase / 3-hydroxybutyryl-CoA epimerase: EC036_31690; 3-hydroxyacyl-CoA dehydrogenase / enoyl-CoA hydratase / 3-hydroxybutyryl-CoA epimerase / enoyl-CoA isomerase: EC036_42570.
- 3-Hydroxy-5-methylhex-4-enoyl-CoA <=> 5-Methyl-3-oxo-4-hexenoyl-CoA. 3-Hydroxy-5-methylhex-4-enoyl-CoA + NAD+ <=> 5-Methyl-3-oxo-4-hexenoyl-CoA + NADH + H+ (R08094, EC 1.1.1.35). Catalysed by 3-hydroxyacyl-CoA dehydrogenase / enoyl-CoA hydratase / 3-hydroxybutyryl-CoA epimerase: EC036_31690; 3-hydroxyacyl-CoA dehydrogenase / enoyl-CoA hydratase / 3-hydroxybutyryl-CoA epimerase / enoyl-CoA isomerase: EC036_42570.
- 5-Methyl-3-oxo-4-hexenoyl-CoA <=> 3-Methylcrotonyl-CoA. 5-Methyl-3-oxo-4-hexenoyl-CoA + CoA <=> 3-Methylcrotonyl-CoA + Acetyl-CoA (R08095, EC 2.3.1.16). Catalysed by acetyl-CoA acyltransferase: EC036_31700, EC036_42580.
- O-Phospho-L-serine <=> 3-Phosphonooxypyruvate. O-Phospho-L-serine + 2-Oxoglutarate <=> 3-Phosphonooxypyruvate + L-Glutamate (R04173, EC 2.6.1.52). Catalysed by phosphoserine aminotransferase: EC036_14670.
- 2,3,4,5-Tetrahydrodipicolinate <=> (2S,4S)-4-Hydroxy-2,3,4,5-tetrahydrodipicolinate. 2,3,4,5-Tetrahydrodipicolinate + NAD+ + H2O <=> (2S,4S)-4-Hydroxy-2,3,4,5-tetrahydrodipicolinate + NADH + H+ (R04198, EC 1.17.1.8). Catalysed by 4-hydroxy-tetrahydrodipicolinate reductase: EC036_06680.
- 2,3,4,5-Tetrahydrodipicolinate <=> (2S,4S)-4-Hydroxy-2,3,4,5-tetrahydrodipicolinate. 2,3,4,5-Tetrahydrodipicolinate + NADP+ + H2O <=> (2S,4S)-4-Hydroxy-2,3,4,5-tetrahydrodipicolinate + NADPH + H+ (R04199, EC 1.17.1.8). Catalysed by 4-hydroxy-tetrahydrodipicolinate reductase: EC036_06680.
- Protoanemonin <=> cis-Acetylacrylate. Protoanemonin + H2O <=> cis-Acetylacrylate (R05510, EC 3.1.1.45). Catalysed by carboxymethylenebutenolidase: EC036_42710.
- 2,3,4,5-Tetrahydrodipicolinate <=> N-Succinyl-2-L-amino-6-oxoheptanedioate. Succinyl-CoA + 2,3,4,5-Tetrahydrodipicolinate + H2O <=> CoA + N-Succinyl-2-L-amino-6-oxoheptanedioate (R04365, EC 2.3.1.117). Catalysed by 2,3,4,5-tetrahydropyridine-2,6-dicarboxylate N-succinyltransferase: EC036_07950.
- N-Succinyl-LL-2,6-diaminoheptanedioate <=> N-Succinyl-2-L-amino-6-oxoheptanedioate. N-Succinyl-LL-2,6-diaminoheptanedioate + 2-Oxoglutarate <=> N-Succinyl-2-L-amino-6-oxoheptanedioate + L-Glutamate (R04475, EC 2.6.1.17). Catalysed by acetylornithine/N-succinyldiaminopimelate aminotransferase: EC036_41060.
- cis-4-Carboxymethylenebut-2-en-4-olide <=> 2-Maleylacetate. cis-4-Carboxymethylenebut-2-en-4-olide + H2O <=> 2-Maleylacetate (R03893, EC 3.1.1.45). Catalysed by carboxymethylenebutenolidase: EC036_42710.
- Chloroacetaldehyde <=> Chloroacetic acid. Chloroacetaldehyde + NAD+ + H2O <=> Chloroacetic acid + NADH + H+ (R05286, EC 1.2.1.3). Catalysed by aldehyde dehydrogenase (NAD+): EC036_05640.
- trans-3-Chloro-2-propene-1-ol <=> trans-3-Chloroallyl aldehyde. trans-3-Chloro-2-propene-1-ol + NAD+ <=> trans-3-Chloroallyl aldehyde + NADH + H+ (R05233, EC 1.1.1.1). Catalysed by S-(hydroxymethyl)glutathione dehydrogenase / alcohol dehydrogenase: EC036_20870; acetaldehyde dehydrogenase / alcohol dehydrogenase: EC036_25420; alcohol dehydrogenase, propanol-preferring: EC036_22350; alcohol dehydrogenase: EC036_43770.
- trans-3-Chloroallyl aldehyde <=> trans-3-Chloroacrylic acid. trans-3-Chloroallyl aldehyde + H2O <=> trans-3-Chloroacrylic acid + 2 H+ (R05237, EC 1.2.1.3). Catalysed by aldehyde dehydrogenase (NAD+): EC036_05640.
- cis-3-Chloro-2-propene-1-ol <=> cis-3-Chloroallyl aldehyde. cis-3-Chloro-2-propene-1-ol + NAD+ <=> cis-3-Chloroallyl aldehyde + NADH + H+ (R05234, EC 1.1.1.1). Catalysed by S-(hydroxymethyl)glutathione dehydrogenase / alcohol dehydrogenase: EC036_20870; acetaldehyde dehydrogenase / alcohol dehydrogenase: EC036_25420; alcohol dehydrogenase, propanol-preferring: EC036_22350; alcohol dehydrogenase: EC036_43770.
- cis-3-Chloroallyl aldehyde <=> cis-3-Chloroacrylic acid. cis-3-Chloroallyl aldehyde + H2O <=> cis-3-Chloroacrylic acid + 2 H+ (R05238, EC 1.2.1.3). Catalysed by aldehyde dehydrogenase (NAD+): EC036_05640.
- Phenylacetaldehyde <=> Phenylacetic acid. Phenylacetaldehyde + NAD+ + H2O <=> Phenylacetic acid + NADH + H+ (R02536, EC 1.2.1.39). Catalysed by phenylacetaldehyde dehydrogenase: EC036_20010.
- Benzoylacetyl-CoA <=> Benzoyl-CoA. Benzoylacetyl-CoA + CoA <=> Benzoyl-CoA + Acetyl-CoA (R05506, EC 2.3.1.16). Catalysed by acetyl-CoA acyltransferase: EC036_31700, EC036_42580.
- Phenylpropanoate <=> cis-3-(Carboxy-ethyl)-3,5-cyclo-hexadiene-1,2-diol. Phenylpropanoate + Oxygen + NADH + H+ <=> cis-3-(Carboxy-ethyl)-3,5-cyclo-hexadiene-1,2-diol + NAD+ (R06782, EC 1.14.12.19). Catalysed by 3-phenylpropionate/trans-cinnamate dioxygenase ferredoxin reductase component: EC036_36560.
- cis-2-Chloro-4-carboxymethylenebut-2-en-1,4-olide <=> 2-Chloromaleylacetate. cis-2-Chloro-4-carboxymethylenebut-2-en-1,4-olide + H2O <=> 2-Chloromaleylacetate (R05511, EC 3.1.1.45). Catalysed by carboxymethylenebutenolidase: EC036_42710.
- trans-4-Carboxymethylenebut-2-en-4-olide <=> 2-Maleylacetate. trans-4-Carboxymethylenebut-2-en-4-olide + H2O <=> 2-Maleylacetate (R06838, EC 3.1.1.45). Catalysed by carboxymethylenebutenolidase: EC036_42710.
- Urea-1-carboxylate <=> CO2. Urea-1-carboxylate + H2O <=> 2 CO2 + 2 Ammonia (R00005, EC 3.5.1.54). Catalysed by allophanate hydrolase: EC036_19680.
- D-Mannonate <=> 2-Dehydro-3-deoxy-D-gluconate. D-Mannonate <=> 2-Dehydro-3-deoxy-D-gluconate + H2O (R05606, EC 4.2.1.8). Catalysed by mannonate dehydratase: EC036_30450; mannonate dehydratase: EC036_19810.
- 2,5-Dichloro-carboxymethylenebut-2-en-4-olide <=> 2,5-Dichloro-4-oxohex-2-enedioate. 2,5-Dichloro-carboxymethylenebut-2-en-4-olide + H2O <=> 2,5-Dichloro-4-oxohex-2-enedioate (R06835, EC 3.1.1.45). Catalysed by carboxymethylenebutenolidase: EC036_42710.
- 1-Hydroxymethylnaphthalene <=> 1-Naphthaldehyde. 1-Hydroxymethylnaphthalene + NAD+ <=> 1-Naphthaldehyde + NADH + H+ (R06917, EC 1.1.1.1). Catalysed by S-(hydroxymethyl)glutathione dehydrogenase / alcohol dehydrogenase: EC036_20870; acetaldehyde dehydrogenase / alcohol dehydrogenase: EC036_25420; alcohol dehydrogenase, propanol-preferring: EC036_22350; alcohol dehydrogenase: EC036_43770.
- (2-Naphthyl)methanol <=> 2-Naphthaldehyde. (2-Naphthyl)methanol + NAD+ <=> 2-Naphthaldehyde + NADH + H+ (R06927, EC 1.1.1.1). Catalysed by S-(hydroxymethyl)glutathione dehydrogenase / alcohol dehydrogenase: EC036_20870; acetaldehyde dehydrogenase / alcohol dehydrogenase: EC036_25420; alcohol dehydrogenase, propanol-preferring: EC036_22350; alcohol dehydrogenase: EC036_43770.
- Trinitrotoluene <=> 4-Hydroxylamino-2,6-dinitrotoluene. Trinitrotoluene + 2 NADPH + 2 H+ <=> 4-Hydroxylamino-2,6-dinitrotoluene + 2 NADP+ + H2O (R08014, EC 1.-.-.-). Catalysed by nitroreductase / dihydropteridine reductase: EC036_11110; N-ethylmaleimide reductase: EC036_18540.
- Trinitrotoluene <=> 4-Hydroxylamino-2,6-dinitrotoluene. Trinitrotoluene + 2 NADH + 2 H+ <=> 4-Hydroxylamino-2,6-dinitrotoluene + 2 NAD+ + H2O (R08017, EC 1.-.-.-). Catalysed by nitroreductase / dihydropteridine reductase: EC036_11110; N-ethylmaleimide reductase: EC036_18540.
- Trinitrotoluene <=> 2-Hydroxylamino-4,6-dinitrotoluene. Trinitrotoluene + 2 NADH + 2 H+ <=> 2-Hydroxylamino-4,6-dinitrotoluene + 2 NAD+ + H2O (R08042, EC 1.-.-.-). Catalysed by nitroreductase / dihydropteridine reductase: EC036_11110; N-ethylmaleimide reductase: EC036_18540.
- Nerol <=> cis-Citral. Nerol + NADP+ <=> cis-Citral + NADPH + H+ (R08083, EC 1.1.1.183). Catalysed by alcohol/geraniol dehydrogenase (NADP+): EC036_39770.
- 5-Fluoromuconolactone <=> 2-Maleylacetate. 5-Fluoromuconolactone + H2O <=> 2-Maleylacetate + Hydrofluoric acid (R08120, EC 3.1.1.45). Catalysed by carboxymethylenebutenolidase: EC036_42710.
- 4-Fluoromuconolactone <=> 2-Maleylacetate. 4-Fluoromuconolactone + H2O <=> 2-Maleylacetate + Hydrofluoric acid (R08121, EC 3.1.1.45). Catalysed by carboxymethylenebutenolidase: EC036_42710.
- 2,3,5-Trichlorodienelactone <=> 2,3,5-Trichloromaleylacetate. 2,3,5-Trichlorodienelactone + H2O <=> 2,3,5-Trichloromaleylacetate (R09136, EC 3.1.1.45). Catalysed by carboxymethylenebutenolidase: EC036_42710.
- 3-Chloro-2-methyldienelactone <=> 3-Chloro-2-methylmaleylacetate. 3-Chloro-2-methyldienelactone + H2O <=> 3-Chloro-2-methylmaleylacetate (R09220, EC 3.1.1.45). Catalysed by carboxymethylenebutenolidase: EC036_42710.
- 2-Chloro-5-methyl-cis-dienelactone <=> 2-Chloro-5-methylmaleylacetate. 2-Chloro-5-methyl-cis-dienelactone + H2O <=> 2-Chloro-5-methylmaleylacetate (R09222, EC 3.1.1.45). Catalysed by carboxymethylenebutenolidase: EC036_42710.
- Gallate <=> 1,2,3-Trihydroxybenzene. Gallate <=> 1,2,3-Trihydroxybenzene + CO2 (R03247, EC 4.1.1.59). Catalysed by gallate decarboxylase subunit C: EC036_22000.
- 1D-chiro-Inositol <=> 1-Keto-D-chiro-inositol. 1D-chiro-Inositol + NAD+ <=> 1-Keto-D-chiro-inositol + NADH + H+ (R09951, EC 1.1.1.369). Catalysed by myo-inositol 2-dehydrogenase / D-chiro-inositol 1-dehydrogenase: EC036_32660.
- Methanesulfonic acid <=> Sulfite. Methanesulfonic acid + Reduced FMN + Oxygen <=> FMN + Sulfite + H2O + Formaldehyde (R10206, EC 1.14.14.34, 1.14.14.5). Catalysed by FMN reductase: EC036_14970; alkanesulfonate monooxygenase: EC036_14950.
- Oxamate <=> Ammonia + Oxalate. Oxamate + H2O <=> Oxalate + Ammonia (R11617, EC 3.5.1.126). Catalysed by oxamate amidohydrolase: EC036_15400.
- 3,24-Dioxocholest-4-en-26-oyl-CoA <=> 3-Oxochol-4-en-24-oyl-CoA. 3,24-Dioxocholest-4-en-26-oyl-CoA + CoA <=> 3-Oxochol-4-en-24-oyl-CoA + Propanoyl-CoA (R13467, EC 2.3.1.16). Catalysed by acetyl-CoA acyltransferase: EC036_31700, EC036_42580.
- 3,22-Dioxochol-4-en-24-oyl-CoA <=> 3-Oxopregnene-20-carboxyl-CoA. 3,22-Dioxochol-4-en-24-oyl-CoA + CoA <=> 3-Oxopregnene-20-carboxyl-CoA + Acetyl-CoA (R13471, EC 2.3.1.16). Catalysed by acetyl-CoA acyltransferase: EC036_31700, EC036_42580.
- 3-[(3aS,4S,5R,7aS)-5-Hydroxy-7a-methyl-1-oxooctahydro-1H-inden-4-yl]-3-oxopropanoyl-CoA <=> (3aS,4S,5R,7aS)-5-Hydroxy-7a-methyl-1-oxooctahydro-1H-indene-4-carboxyl-CoA + Acetyl-CoA. 3-[(3aS,4S,5R,7aS)-5-Hydroxy-7a-methyl-1-oxooctahydro-1H-inden-4-yl]-3-oxopropanoyl-CoA + CoA <=> (3aS,4S,5R,7aS)-5-Hydroxy-7a-methyl-1-oxooctahydro-1H-indene-4-carboxyl-CoA + Acetyl-CoA (R13479, EC 2.3.1.16). Catalysed by acetyl-CoA acyltransferase: EC036_31700, EC036_42580.
- 9-Carboxy-6-methyl-3,7-dioxononanoyl-CoA <=> 7-Carboxy-4-methyl-5-oxoheptanoyl-CoA. 9-Carboxy-6-methyl-3,7-dioxononanoyl-CoA + CoA <=> 7-Carboxy-4-methyl-5-oxoheptanoyl-CoA + Acetyl-CoA (R13483, EC 2.3.1.16). Catalysed by acetyl-CoA acyltransferase: EC036_31700, EC036_42580.
- Guanidine <=> Carboxyguanidine. ATP + Guanidine + HCO3- <=> ADP + Orthophosphate + Carboxyguanidine (R13626, EC 6.3.4.26). Catalysed by urea/guanidine carboxylase: EC036_19670.
- Carboxyguanidine <=> Urea-1-carboxylate. Carboxyguanidine + H2O <=> Urea-1-carboxylate + Ammonia (R13628, EC 3.5.1.140). Catalysed by carboxyguanidine deiminase: EC036_19640; carboxyguanidine deiminase: EC036_19650.

Other genes on the map
- EC036_35960: 5-keto-4-deoxyuronate isomerase [K01815; EC 5.3.1.17]
- EC036_33000: 2Fe-2S ferredoxin [K04755]
- EC036_35880: cupin [K26933; EC 4.2.99.25]

Modules complete in this genome
- Pentose phosphate pathway (Pentose phosphate cycle) (M00004)
- Pentose phosphate pathway, oxidative phase, glucose-6P => ribulose-5P (M00006)
- Pentose phosphate pathway, non-oxidative phase, fructose-6P => ribose-5P (M00007)
- Entner-Doudoroff pathway, glucose-6P => glyceraldehyde-3P + pyruvate (M00008)
- Assimilatory sulfate reduction, sulfate => H2S (M00176)
- Homoprotocatechuate degradation, homoprotocatechuate => 2-oxohept-3-enedioate (M00533)
- Ascorbate degradation, ascorbate => D-xylulose-5P (M00550)
- Assimilatory nitrate reduction, nitrate => ammonia (M00531)
- Dissimilatory nitrate reduction, nitrate => ammonia (M00530)
- Galacturonate degradation, bacteria, galacturonate => pyruvate + glyceraldehyde-3P (M00631)
- Phosphate acetyltransferase-acetate kinase pathway, acetyl-CoA => acetate (M00579)
- CAM (Crassulacean acid metabolism), dark (M00168)
- Phenylacetate degradation, phenylaxetate => acetyl-CoA/succinyl-CoA (M00878)
